One subsystem of AGORA2 Salmonella enterica subsp enterica serovar Agona str 17 H 06, a genome-scale metabolic model of Salmonella enterica subsp enterica serovar Agona str 17 H 06, version 2.01: 9 reactions and 11 genes.

1. 4 hydroxybenzoate carboxy lyase phenol forming
   4-hydroxybenzoate + proton <=> Carbon dioxide + Phenol  (cytosol)
   Genes: SA17_RS10425
   MetaNetX MNXR7063

2. Aryl dialkyl phosphate hydrolase
   Aryl dialkyl phosphate + Water <=> Dialkyl phosphate + proton + Phenol  (cytosol)
   Genes: SA17_RS18275 or WP_001079739.1

3. 4-Nitrophenyl phosphate phosphohydrolase, EC 3.1.3.1, 3.1.3.2, 3.1.3.41
   4-nitrophenyl phosphate(2-) + Water => proton + hydrogenphosphate + 4-Hydroxynitrobenzene, p-Nitrophenol  (cytosol)
   Genes: WP_000985574.1 or WP_000217910.1
   MetaNetX MNXR6332

4. ATP:anthranilate N-adenylyltransferase
   anthranilate + ATP <=> N-Adenylylanthranilate + Diphosphate  (cytosol)
   Genes: SA17_RS26885

5. 4-aminobenzoate,NADPH:oxygen oxidoreductase (1-hydroxylating, decarboxylating)
   4-Aminobenzoate + 2 proton + Nicotinamide adenine dinucleotide phosphate - reduced + O2 => 4-Aminophenol + Carbon dioxide + Water + Nicotinamide adenine dinucleotide phosphate  (cytosol)
   Genes: SA17_RS21405

6. 4-aminobenzoate,NADH:oxygen oxidoreductase (1-hydroxylating, decarboxylating)
   4-Aminobenzoate + 2 proton + Nicotinamide adenine dinucleotide - reduced + O2 => 4-Aminophenol + Carbon dioxide + Water + Nicotinamide adenine dinucleotide  (cytosol)
   Genes: SA17_RS21405

7. Acylamide aminohydrolase, EC 3.5.1.4
   Benzamide + Water => benzoate + Ammonium  (cytosol)
   Genes: SA17_RS23725
   MetaNetX MNXR93869

8. Dihydrophloroglucinol hydrolase
   Dihydrophloroglucinol + Water <=> 3-Hydroxy-5-oxohexanoate + proton  (cytosol)
   Genes: SA17_RS22565 or WP_001098923.1

9. Mandelonitrile benzaldehyde-lyase
   Benzaldehyde cyanohydrin <=> Benzaldehyde + hydrogen cyanide  (cytosol)
   Genes: WP_001186148.1

Subsystem: Aminobenzoate degradation